# Bacterial secretion system - Gardnerella vaginalis 409-05
KEGG pathway gva03070
Organism: Gardnerella vaginalis 409-05 (Prokaryotes > Bacteria > Actinomycetota > Gardnerella)
The steps and any description are KEGG's general ones. This genome's genes are matched to them by orthology.
Only part of this genome's gene assignments is listed here.
Class: Environmental Information Processing > Membrane transport

## Genes
- secA (HMPREF0424_0685): preprotein translocase, SecA subunit [K03070; EC 7.4.2.8]
- secE (HMPREF0424_1218): preprotein translocase subunit SecE [K03073]
- secG (HMPREF0424_0906): preprotein translocase subunit SecG [K03075]
- secY (HMPREF0424_0271): preprotein translocase subunit SecY [K03076]
- ffh (HMPREF0424_0328): signal recognition particle protein [K03106; EC 3.6.5.4]
- ftsY (HMPREF0424_0072): fused signal recognition particle receptor [K03110]
- yajC (HMPREF0424_0835): preprotein translocase subunit YajC [K03210]
